Glycolysis / Gluconeogenesis in Neisseria meningitidis
Subsystem of 487.517 (emmamglass/Bacterial_Pathogens_GENRE_Database), a genome-scale metabolic model of Neisseria meningitidis. It holds 23 reactions and 33 genes.
The model file names no subsystems; reactions are grouped by the subsystem or pathway that their identifiers have in BiGG, VMH, KEGG or MetaCyc, so a group may be only a fragment of its pathway.
The model names genes by KEGG entries, such as salx:SALLE_v1c03860. These are probably homologs, not this organism's own genes.

reaction | equation | compartment | EC | gene rule | PMID
Phosphoglucomutase | Glucose-1-phosphate <=> D-glucose-6-phosphate | cytosol | 5.4.2.2, 5.4.2.5 | salx:SALLE_v1c03860 or nmx:NMA510612_1122 | -
Glucose-6-Phosphate Isomerase | D-glucose-6-phosphate <=> beta-D-Glucose 6-phosphate | cytosol | 5.1.3.15, 5.3.1.9 | nma:NMA1604 or sacz:AOT14_00440 or nma:NMA2154 | -
Glucokinase | beta-D-Glucose + ATP <=> beta-D-Glucose 6-phosphate + ADP + H+ | cytosol | 2.7.1.1, 2.7.1.2 | pkt:AT984_10380 or nme:NMB1390 | -
Glucose-6-Phosphate Isomerase | beta-D-Glucose 6-phosphate <=> D-fructose-6-phosphate | cytosol | 5.3.1.9 | nma:NMA1604 or nma:NMA2154 | -
Enzyme N6-(Dihydrolipoyl)Lysine:Nad+ Oxidoreductase; Dihydrolipoyl Dehydrogenase | Dihydrolipoamide-E + NAD <=> Enzyme N6-(lipoyl)lysine + NADH + H+ | cytosol | 1.8.1.4 | nma:NMA1556 or nmw:NMAA_0753 or nmq:NMBM04240196_1214 | -
ATP:alpha-D-glucose 6-phosphotransferase | ATP + ALPHA-D-GLUCOSE <=> 6-O-phosphonato-alpha-D-glucopyranose + ADP + H+ | cytosol | 2.7.1.1, 2.7.1.2 | pkt:AT984_10380 or nme:NMB1390 | -
RXN-6182 | 6-O-phosphonato-alpha-D-glucopyranose <=> 6-O-phosphonato-beta-D-fructofuranose | cytosol | 5.3.1.9 | nma:NMA1604 or nma:NMA2154 | -
D-fructose 1,6-diphosphatase | 1,6-di-O-phosphonato-beta-D-fructofuranose + H2O <=> Phosphate + 6-O-phosphonato-beta-D-fructofuranose | cytosol | 3.1.3.11 | nma:NMA1259 | -
ALCOHOL-DEHYDROG-RXN | Ethanol + NAD <=> Acetaldehyde + NADH + H+ | cytosol | 1.1.1.1, 1.1.1.71 | nmz:NMBNZ0533_0584 or nme:NMB1304 or halr:EFA46_010005 or std:SPPN_10495 | -
Aldose 1-epimerase | D-Glucose <=> beta-D-Glucose | cytosol | 5.1.3.3 | nms:NMBM01240355_0395 | -
2-Phospho-D-glycerate 2,3-phosphomutase | 3-Phosphoglycerate <=> 2-Phospho-D-glycerate | cytosol | 5.4.2.1, 5.4.2.11, 5.4.2.12 | deu:DBW_1698 or nma:NMA1801 | -
14-3-2-protein | 2-Phospho-D-glycerate <=> H2O + Phosphoenolpyruvate | cytosol | 4.2.1.11 | nma:NMA1495 | -
ATP:pyruvate 2-O-phosphotransferase | ADP + Phosphoenolpyruvate + H+ <=> ATP + Pyruvate | cytosol | 2.7.1.40 | nmw:NMAA_1882 | -
pyruvate dehydrogenase E1 component alpha subunit | Pyruvate + TPP + H+ => CO2 + 2-Hydroxyethyl-ThPP | cytosol | 1.2.4.1, 2.2.1.6, 4.1.1.1 | nme:NMB1576 or nmq:NMBM04240196_0865 or nmp:NMBB_1806 or rub:GBA63_11955 | -
2-(alpha-Hydroxyethyl)thiamine diphosphate:lipoamide | Lipoamide + 2-Hydroxyethyl-ThPP <=> TPP + S-Acetyldihydrolipoamide | cytosol | 1.2.4.1 | nmq:NMBM04240196_0865 | -
DIHYDLIPACETRANS-RXN | Acetyl-CoA + Dihydrolipoamide <=> CoA + S-Acetyldihydrolipoamide | cytosol | 2.3.1.12 | nmw:NMAA_1070 | -
Gtp:Oxaloacetate Carboxy-Lyase (Adding Gtp;Phosphoenolpyruvate-Forming) | Oxaloacetate + GTP <=> CO2 + GDP + Phosphoenolpyruvate | cytosol | 4.1.1.32 | tbz:BK011_03200 | -
1,6-Diphosphofructose aldolase | 1,6-di-O-phosphonato-beta-D-fructofuranose <=> Glycerone-phosphate + Glyceraldehyde3-phosphate | cytosol | 4.1.2.13 | nmd:NMBG2136_0351 | -
Triosephosphate Isomerase | Glyceraldehyde3-phosphate <=> Glycerone-phosphate | cytosol | 5.3.1.1 | nmd:NMBG2136_0333 | -
3-phosphoglyceraldehyde dehydrogenase | NAD + Phosphate + Glyceraldehyde3-phosphate <=> NADH + H+ + 1,3-Bisphospho-D-glycerate | cytosol | 1.2.1.12, 1.2.1.59 | nmd:NMBG2136_0202 or nma:NMA0246 | -
3-PGK | ATP + 3-Phosphoglycerate <=> 1,3-Bisphospho-D-glycerate + ADP | cytosol | 2.7.2.3 | nmw:NMAA_0010 or dsd:GD606_04755 | -
Itp:Oxaloacetate Carboxy-Lyase (Adding Itp; Phosphoenolpyruvate-Forming) | Oxaloacetate + ITP => CO2 + Phosphoenolpyruvate + IDP | cytosol | 4.1.1.32 | tbz:BK011_03200 | -
Acetate--Coa Ligase (Adp-Forming) | ATP + CoA + Acetate <=> ADP + Phosphate + Acetyl-CoA | cytosol | 6.2.1.13 | hhg:XM38_017340 | -

Genes: salx:SALLE_v1c03860, nmx:NMA510612_1122, nme:NMB1576, nmq:NMBM04240196_0865, nmp:NMBB_1806, rub:GBA63_11955, nma:NMA1556, nmw:NMAA_0753, nmq:NMBM04240196_1214, pkt:AT984_10380, nme:NMB1390, nmw:NMAA_1882, nmz:NMBNZ0533_0584, nme:NMB1304, halr:EFA46_010005, std:SPPN_10495, nma:NMA1259, nma:NMA1604, sacz:AOT14_00440, nma:NMA2154, nms:NMBM01240355_0395, deu:DBW_1698, nma:NMA1801, nmd:NMBG2136_0333, nmd:NMBG2136_0351, nmw:NMAA_0010, dsd:GD606_04755, tbz:BK011_03200, nmw:NMAA_1070, nmd:NMBG2136_0202, nma:NMA0246, hhg:XM38_017340, nma:NMA1495